v7_tac125_gg_growth_bounds (mdziurzynski/tac125_to_pytfa): Tyrosine metabolism
Organism: an organism or community that the file does not name
4 reactions and 4 genes.
The model file names no subsystems; reactions are grouped by the subsystem or pathway that their identifiers have in BiGG, VMH, KEGG or MetaCyc, so a group may be only a fragment of its pathway.

reaction | equation | compartment | EC | gene rule | PMID
rxn03055: 5-carboxymethyl-2-hydroxymuconic-semialdehyde:NAD+ oxidoreductase | H2O + NAD + 5-Carboxymethyl-2-hydroxymuconic semialdehyde ⇌ NADH + 2 H+ + 5-Carboxymethyl-2-hydroxymuconate | cytosol | 1.2.1.45 | PSHA_RS10555 | -
rxn03040: 5-Carboxymethyl-2-hydroxymuconate | 5-Carboxymethyl-2-hydroxymuconate ⇌ 5-Carboxy-2-oxohept-3-enedioate | cytosol | 5.3.3.10 | PSHA_RS01630 | -
rxn02883 | H2O + 2-Oxohept-3-enedioate ⇌ 2,4-Dihydroxyhept-2-enedioate | cytosol | 4.2.1.- | PSHA_RS10565 | -
rxn01825: Homogentisate:oxygen 1,2-oxidoreductase (decyclizing) | O2 + Homogentisate ⇌ H+ + 4-Maleylacetoacetate | cytosol | 1.13.11.5 | PSHA_RS13965 | -

Genes: PSHA_RS10555, PSHA_RS01630, PSHA_RS10565, PSHA_RS13965